AGORA2 Campylobacter coli BIGS0003: Vitamin B2 metabolism
Organism: Campylobacter coli BIGS0003
11 reactions and 11 genes.

1. 3,4-Dihydroxy-2-butanone-4-phosphate synthase, EC 4.1.99.12
   D-ribulose 5-phosphate(2-) → 3,4-dihydroxy-2-butanone 4-phosphate + Formate + H+  (cytosol)
   Genes: 1247729.4.1465_6.peg

2. riboflavin synthase, EC 2.5.1.9
   4-(1-D-Ribitylamino)-5-aminouracil + 3,4-dihydroxy-2-butanone 4-phosphate → 6,7-Dimethyl-8-(1-D-ribityl)lumazine + 2 H2O + phosphate  (cytosol)
   Genes: 1247729.4.536_8.peg

3. riboflavin synthase, EC 2.5.1.9
   2 6,7-Dimethyl-8-(1-D-ribityl)lumazine → 4-(1-D-Ribitylamino)-5-aminouracil + Riboflavin  (cytosol)
   Genes: 1247729.4.454_10.peg

4. Riboflavin Kinase, EC 2.7.1.26
   ATP + Riboflavin → ADP + FMN + H+  (cytosol)
   Genes: 1247729.4.640_17_19.peg

5. FMN Adenylyltransferase, EC 2.7.7.2
   ATP + FMN + H+ → FAD + Diphosphate  (cytosol)
   Genes: 1247729.4.640_17_19.peg

6. diaminohydroxyphosphoribosylaminopryrimidine deaminase (25drapp), EC 3.5.4.26
   2,5-Diamino-6-(ribosylamino)-4-(3H)-pyrimidinone 5-phosphate + H2O + H+ → 5-Amino-6-(5-phosphoribosylamino)uracil + Ammonium  (cytosol)
   Genes: 1247729.4."1002_4.peg or 1247729.4.180_2_5".peg

7. 5-amino-6-(5-phosphoribosylamino)uracil reductase, EC 1.1.1.193
   5-Amino-6-(5-phosphoribosylamino)uracil + H+ + NADPH → 5-Amino-6-(5-phosphoribitylamino)uracil + NADP+  (cytosol)
   Genes: 1247729.4.180_2_5.peg

8. pyrimidine phosphatase, EC 3.1.3.-
   5-Amino-6-(5-phosphoribitylamino)uracil + H2O → 4-(1-D-Ribitylamino)-5-aminouracil + phosphate  (cytosol)

9. GTP cyclohydrolase II, EC 3.5.4.25
   GTP + 3 H2O → 2,5-Diamino-6-hydroxy-4-(5-phosphoribosylamino)-pyrimidine + Formate + 2 H+ + Diphosphate  (cytosol)
   Genes: 1247729.4."1465_6.peg or 1247729.4.1525".peg

10. diaminohydroxyphosphoribosylaminopyrimidine deaminase, EC 3.5.4.26
   2,5-Diamino-6-hydroxy-4-(5-phosphoribosylamino)-pyrimidine + H2O + H+ → 5-Amino-6-(5-phosphoribosylamino)uracil + Ammonium  (cytosol)
   Genes: IC04_RS0100915 and IC04_RS0100915

11. GTP diphosphokinase, EC 2.7.6.5
   ATP + GTP → AMP + Guanosine 3-diphosphate 5-triphosphate + H+  (cytosol)
   Genes: IC04_RS0100765